Pathway: Caprolactam degradation - Mesorhizobium sp. 131-2-1
KEGG pathway mesx00930
Organism: Mesorhizobium sp. 131-2-1
Projected from a reference pathway through KEGG orthologs, so not all of it need apply to this organism.
Only part of this genome's gene assignments is listed here.
Class: Metabolism > Xenobiotics biodegradation and metabolism

[Reactions]
* epsilon-Caprolactone => 6-Hydroxyhexanoic acid. epsilon-Caprolactone + H2O <=> 6-Hydroxyhexanoic acid (R03751, EC 3.1.1.17). Catalysed by gluconolactonase: MesoLj131a_09460, MesoLj131a_10480, MesoLj131a_13220.
